Novobiocin biosynthesis in Magnetococcus sp. (strain MC-1)
Subsystem of Path2Models BMID000000140282, a genome-scale metabolic model of Magnetococcus sp. (strain MC-1). It holds 2 reactions and 3 genes.
The model assigns no subsystems; reactions are grouped by the KEGG pathway of their KEGG reaction, so a group may be only a fragment of its pathway. Arrows are two-way because the pipeline did not curate directions.

1. L-tyrosine:2-oxoglutarate aminotransferase (MNXR32524_i), EC 2.6.1.1, 2.6.1.5, 2.6.1.57, 2.6.1.9
   2-oxoglutarate + L-tyrosine zwitterion ⇌ 3-(4-hydroxyphenyl)pyruvate + L-glutamate  (intracellular)
   Genes: Mmc1_0698 or Mmc1_3594

2. Prephenate:NAD+ oxidoreductase(decarboxylating) (MNXR4402_i), EC 1.3.1.12, 1.3.1.43, 1.3.1.52
   prephenate + NAD(+) ⇌ NADH(2-) + CO(2) + 3-(4-hydroxyphenyl)pyruvate  (intracellular)
   Genes: Mmc1_0175